ecoli_k12-draft (kshitijtandon/fisabio-gapseq-workshop): UDP-N-acetyl-alpha-D-mannosaminouronate biosynthesis
Organism: an organism or community that the file does not name
3 reactions and 1 gene.

1. UDP-N-acetyl-D-glucosamine 2-epimerase (rxn00292_c0), EC 5.1.3.14
   H2O + UDP-N-acetylglucosamine -> UDP + N-Acetyl-D-mannosamine  (cytosol)
   Genes: YP_026253.1

2. UDP-N-acetyl-D-glucosamine 2-epimerase (rxn00297_c0), EC 5.1.3.14
   UDP-N-acetylglucosamine <-> UDP-N-acetyl-D-mannosamine  (cytosol)
   Genes: YP_026253.1

3. N-acetyl-D-mannosamine N-acetylmannosaminohydrolase (rxn01953_c0), EC 5.1.3.14
   H2O + UDP-N-acetyl-D-mannosamine -> UDP + N-Acetyl-D-mannosamine  (cytosol)
   Genes: YP_026253.1